AGORA2 Mycobacterium abscessus M139: Nucleotide salvage pathway
Organism: Mycobacterium abscessus M139
4 reactions and 4 genes.
Reactions are grouped by the subsystem they have in other AGORA2 strains.

1. Adenine Phosphoribosyltransferase, EC 2.4.2.7, 2.4.2.8
   Adenine + 5-Phospho-alpha-D-ribose 1-diphosphate => AMP + Diphosphate  (cytoplasm)
   Genes: Y1C_RS0104225

2. Guanine Phosphoribosyltransferase, EC 2.4.2.22, 2.4.2.7, 2.4.2.8
   Guanine + 5-Phospho-alpha-D-ribose 1-diphosphate => GMP + Diphosphate  (cytoplasm)
   Genes: Y1C_RS0113730

3. Hypoxanthine Phosphoribosyltransferase (Hypoxanthine), EC 2.4.2.8
   Hypoxanthine + 5-Phospho-alpha-D-ribose 1-diphosphate => IMP + Diphosphate  (cytoplasm)
   Genes: Y1C_RS0113730

4. uracil phosphoribosyltransferase, EC 2.4.2.9
   5-Phospho-alpha-D-ribose 1-diphosphate + uracil => Diphosphate + UMP  (cytoplasm)
   Genes: (Y1C_RS0102225 or Y1C_RS0104465) and Y1C_RS0104465